A KEGG organism pathway
Organism: Cobetia sp. cqz5-12 (Prokaryotes > Bacteria > other Gammaproteobacteria > Cobetia)
Derived from the reference map by orthology, which does not show that the pathway is active here.
Only part of this genome's gene assignments is listed here.

[Reactions]
- UDP-N-acetyl-alpha-D-glucosamine => UDP-N-acetyl-3-(1-carboxyvinyl)-D-glucosamine. Phosphoenolpyruvate + UDP-N-acetyl-alpha-D-glucosamine <=> UDP-N-acetyl-3-(1-carboxyvinyl)-D-glucosamine + Orthophosphate (R00660, EC 2.5.1.7). Catalysed by UDP-N-acetylglucosamine 1-carboxyvinyltransferase: murA (F8A90_03480).
- UDP-N-acetyl-3-(1-carboxyvinyl)-D-glucosamine => UDP-N-acetylmuramate. UDP-N-acetylmuramate + NAD+ <=> UDP-N-acetyl-3-(1-carboxyvinyl)-D-glucosamine + NADH + H+ (R03191, EC 1.3.1.98). Catalysed by UDP-N-acetylmuramate dehydrogenase: murB (F8A90_04390).
- UDP-N-acetylmuramate => UDP-N-acetylmuramoyl-L-alanine. ATP + UDP-N-acetylmuramate + L-Alanine <=> ADP + Orthophosphate + UDP-N-acetylmuramoyl-L-alanine (R03193, EC 6.3.2.8). Catalysed by UDP-N-acetylmuramate--alanine ligase: murC (F8A90_03625).
- UDP-N-acetylmuramoyl-L-alanine => UDP-N-acetylmuramoyl-L-alanyl-D-glutamate. ATP + UDP-N-acetylmuramoyl-L-alanine + D-Glutamate <=> ADP + Orthophosphate + UDP-N-acetylmuramoyl-L-alanyl-D-glutamate (R02783, EC 6.3.2.9). Catalysed by UDP-N-acetylmuramoylalanine--D-glutamate ligase: murD (F8A90_03610).
- UDP-N-acetylmuramoyl-L-alanyl-gamma-D-glutamyl-L-lysine + D-Alanyl-D-alanine => UDPMurNAc(oyl-L-Ala-D-gamma-Glu-L-Lys-D-Ala-D-Ala). ATP + UDP-N-acetylmuramoyl-L-alanyl-gamma-D-glutamyl-L-lysine + D-Alanyl-D-alanine <=> ADP + Orthophosphate + UDPMurNAc(oyl-L-Ala-D-gamma-Glu-L-Lys-D-Ala-D-Ala) (R04573, EC 6.3.2.10). Catalysed by UDP-N-acetylmuramoyl-tripeptide--D-alanyl-D-alanine ligase: murF (F8A90_03600).
- UDPMurNAc(oyl-L-Ala-D-gamma-Glu-L-Lys-D-Ala-D-Ala) + di-trans,poly-cis-Undecaprenyl phosphate => MurAc(oyl-L-Ala-D-gamma-Glu-L-Lys-D-Ala-D-Ala)-diphospho-undecaprenol. UDPMurNAc(oyl-L-Ala-D-gamma-Glu-L-Lys-D-Ala-D-Ala) + di-trans,poly-cis-Undecaprenyl phosphate <=> UMP + MurAc(oyl-L-Ala-D-gamma-Glu-L-Lys-D-Ala-D-Ala)-diphospho-undecaprenol (R05629, EC 2.7.8.13). Catalysed by phospho-N-acetylmuramoyl-pentapeptide-transferase: F8A90_03605.
- MurAc(oyl-L-Ala-D-gamma-Glu-L-Lys-D-Ala-D-Ala)-diphospho-undecaprenol => Undecaprenyl-diphospho-N-acetylmuramoyl-(N-acetylglucosamine)-L-alanyl-gamma-D-glutamyl-L-lysyl-D-alanyl-D-alanine. MurAc(oyl-L-Ala-D-gamma-Glu-L-Lys-D-Ala-D-Ala)-diphospho-undecaprenol + UDP-N-acetyl-alpha-D-glucosamine <=> Undecaprenyl-diphospho-N-acetylmuramoyl-(N-acetylglucosamine)-L-alanyl-gamma-D-glutamyl-L-lysyl-D-alanyl-D-alanine + UDP (R05662, EC 2.4.1.227). Catalysed by UDP-N-acetylglucosamine--N-acetylmuramyl-(pentapeptide) pyrophosphoryl-undecaprenol N-acetylglucosamine transferase: murG (F8A90_03620).
- UDP-N-acetylmuramoyl-L-alanyl-D-glutamate => UDP-N-acetylmuramoyl-L-alanyl-gamma-D-glutamyl-meso-2,6-diaminopimelate. ATP + UDP-N-acetylmuramoyl-L-alanyl-D-glutamate + meso-2,6-Diaminoheptanedioate <=> ADP + Orthophosphate + UDP-N-acetylmuramoyl-L-alanyl-gamma-D-glutamyl-meso-2,6-diaminopimelate (R02788, EC 6.3.2.13). Catalysed by UDP-N-acetylmuramoyl-L-alanyl-D-glutamate--2,6-diaminopimelate ligase: F8A90_03595.
- UDP-N-acetylmuramoyl-L-alanyl-gamma-D-glutamyl-meso-2,6-diaminopimelate + D-Alanyl-D-alanine => UDP-N-acetylmuramoyl-L-alanyl-D-glutamyl-6-carboxy-L-lysyl-D-alanyl-D-alanine. ATP + UDP-N-acetylmuramoyl-L-alanyl-gamma-D-glutamyl-meso-2,6-diaminopimelate + D-Alanyl-D-alanine <=> ADP + Orthophosphate + UDP-N-acetylmuramoyl-L-alanyl-D-glutamyl-6-carboxy-L-lysyl-D-alanyl-D-alanine (R04617, EC 6.3.2.10). Catalysed by UDP-N-acetylmuramoyl-tripeptide--D-alanyl-D-alanine ligase: murF.
- UDP-N-acetylmuramoyl-L-alanyl-D-glutamyl-6-carboxy-L-lysyl-D-alanyl-D-alanine + di-trans,poly-cis-Undecaprenyl phosphate => Undecaprenyl-diphospho-N-acetylmuramoyl-L-alanyl-D-glutamyl-meso-2,6-diaminopimeloyl-D-alanyl-D-alanine. UDP-N-acetylmuramoyl-L-alanyl-D-glutamyl-6-carboxy-L-lysyl-D-alanyl-D-alanine + di-trans,poly-cis-Undecaprenyl phosphate <=> UMP + Undecaprenyl-diphospho-N-acetylmuramoyl-L-alanyl-D-glutamyl-meso-2,6-diaminopimeloyl-D-alanyl-D-alanine (R05630, EC 2.7.8.13). Catalysed by phospho-N-acetylmuramoyl-pentapeptide-transferase: F8A90_03605.
- Undecaprenyl-diphospho-N-acetylmuramoyl-L-alanyl-D-glutamyl-meso-2,6-diaminopimeloyl-D-alanyl-D-alanine => Undecaprenyl-diphospho-N-acetylmuramoyl-(N-acetylglucosamine)-L-alanyl-D-glutamyl-meso-2,6-diaminopimeloyl-D-alanyl-D-alanine. Undecaprenyl-diphospho-N-acetylmuramoyl-L-alanyl-D-glutamyl-meso-2,6-diaminopimeloyl-D-alanyl-D-alanine + UDP-N-acetyl-alpha-D-glucosamine <=> Undecaprenyl-diphospho-N-acetylmuramoyl-(N-acetylglucosamine)-L-alanyl-D-glutamyl-meso-2,6-diaminopimeloyl-D-alanyl-D-alanine + UDP (R05032, EC 2.4.1.227). Catalysed by UDP-N-acetylglucosamine--N-acetylmuramyl-(pentapeptide) pyrophosphoryl-undecaprenol N-acetylglucosamine transferase: murG.
- UDP-N-acetyl-3-(1-carboxyvinyl)-D-glucosamine => UDP-N-acetylmuramate. UDP-N-acetylmuramate + NADP+ <=> UDP-N-acetyl-3-(1-carboxyvinyl)-D-glucosamine + NADPH + H+ (R03192, EC 1.3.1.98). Catalysed by UDP-N-acetylmuramate dehydrogenase: murB.
- D-Alanine <=> D-Alanyl-D-alanine. ATP + 2 D-Alanine <=> ADP + Orthophosphate + D-Alanyl-D-alanine (R01150, EC 6.3.2.4). Catalysed by D-alanine-D-alanine ligase: F8A90_03630.
- trans,trans-Farnesyl diphosphate => di-trans,poly-cis-Undecaprenyl diphosphate. trans,trans-Farnesyl diphosphate + 8 Isopentenyl diphosphate <=> di-trans,poly-cis-Undecaprenyl diphosphate + 8 Diphosphate (R06447, EC 2.5.1.31). Catalysed by undecaprenyl diphosphate synthase: uppS (F8A90_15710).
- di-trans,poly-cis-Undecaprenyl diphosphate => di-trans,poly-cis-Undecaprenyl phosphate. di-trans,poly-cis-Undecaprenyl diphosphate + H2O <=> di-trans,poly-cis-Undecaprenyl phosphate + Orthophosphate (R05627, EC 3.6.1.27). Catalysed by undecaprenyl-diphosphatase: F8A90_14840; undecaprenyl-diphosphatase: F8A90_06135.

[Other genes on the map]
- F8A90_03590: penicillin-binding protein 2 [K03587; EC 3.4.16.4]
- ftsW (F8A90_03615): (GenBank) putative lipid II flippase FtsW [K03588; EC 2.4.99.28]
- mtgA (F8A90_02095): (GenBank) monofunctional biosynthetic peptidoglycan transglycosylase [K03814; EC 2.4.99.28]
- F8A90_15495: penicillin-binding protein 1A [K05366; EC 2.4.99.28, 3.4.16.4]
- mrdA (F8A90_04125): (GenBank) penicillin-binding protein 2 [K05515; EC 3.4.16.4]
- rodA (F8A90_04130): (GenBank) rod shape-determining protein RodA [K05837; EC 2.4.99.28]
- F8A90_04145: D-alanyl-D-alanine carboxypeptidase [K07258; EC 3.4.16.4]
- dacB (F8A90_15255): (GenBank) D-alanyl-D-alanine carboxypeptidase\/D-alanyl-D-alanine-endopeptidase [K07259; EC 3.4.16.4, 3.4.21.-]

The pathway described above: Peptidoglycan biosynthesis - Cobetia sp. cqz5-12
KEGG pathway cobc00550
Class: Metabolism > Glycan biosynthesis and metabolism
